Sphingolipid metabolism in Tepidanaerobacter acetatoxydans (strain DSM 21804 / JCM 16047 / Re1)
Subsystem of Path2Models BMID000000140521, a genome-scale metabolic model of Tepidanaerobacter acetatoxydans (strain DSM 21804 / JCM 16047 / Re1). It holds 2 reactions and 1 gene.
The model assigns no subsystems; reactions are grouped by the KEGG pathway of their KEGG reaction, so a group may be only a fragment of its pathway. Arrows are two-way because the pipeline did not curate directions.

reaction | equation | compartment | EC | gene rule | PMID
UDP-galactose:beta-D-glucosyl-(1<->1)-ceramide beta-1,4-galactosyltransferase | H(+) + UDP + lactosyl-N-acylsphingosine ⇌ beta-D-glucosyl-(1<->1)-ceramide + UDP-alpha-D-galactose | intracellular | 2.4.1.274, 2.4.1.275 | TepRe1_0750 | -
R06099 | H2O + lactosyl-N-acylsphingosine ⇌ beta-D-glucosyl-(1<->1)-ceramide + D-galactopyranose | intracellular | 3.2.1.23 | TepRe1_0750 | -